Inositol phosphate metabolism in an organism or community that the file does not name
Subsystem of SRR9205558.asm1 (Gibbons-Lab/2021_microbiome_course_data), a genome-scale metabolic model of an organism or community that the file does not name. It holds 3 reactions and 3 genes.
The model file names no subsystems; reactions are grouped by the subsystem or pathway that their identifiers have in BiGG, VMH, KEGG or MetaCyc, so a group may be only a fragment of its pathway.

1. Myo Inositol 1 phosphate synthase, EC 5.5.1.4
   D-Glucose 6-phosphate → 1D-myo-Inositol 1-phosphate  (cytosol)
   Genes: k141_105_61 or k141_18_21

2. 1D-myo-inositol-3-phosphate lyase (isomerizing), EC 5.5.1.4
   D-Glucose 6-phosphate ⇌ 1D-myo-Inositol 3-phosphate  (cytosol)
   Genes: k141_18_21

3. 1D-myo-Inositol 3-phosphate phosphohydrolase, EC 3.1.3.25
   H2O + 1D-myo-Inositol 3-phosphate → Myo-Inositol + Phosphate  (cytosol)
   Genes: k141_27_25

Genes: k141_105_61, k141_18_21, k141_27_25